Valine, leucine and isoleucine degradation - Acidovorax sp. FHTAMBA
KEGG pathway acix00280
Organism: Acidovorax sp. FHTAMBA (Prokaryotes > Bacteria > Betaproteobacteria > Acidovorax)
Genes are placed on KEGG's reference pathway by orthology. The organism may not use every step.
Only part of this genome's gene assignments is listed here.
Class: Metabolism > Amino acid metabolism

Reactions
* L-Leucine <=> 4-Methyl-2-oxopentanoate. L-Leucine + 2-Oxoglutarate <=> 4-Methyl-2-oxopentanoate + L-Glutamate (R01090, EC 2.6.1.42). Catalysed by branched-chain amino acid aminotransferase: AAFF19_02630.
* Enzyme N6-(dihydrolipoyl)lysine => Enzyme N6-(lipoyl)lysine. Enzyme N6-(dihydrolipoyl)lysine + NAD+ <=> Enzyme N6-(lipoyl)lysine + NADH + H+ (R07618, EC 1.8.1.4). Catalysed by dihydrolipoyl dehydrogenase: lpdA (AAFF19_12735), lpdA (AAFF19_13750).
* (R)-Methylmalonyl-CoA <=> Succinyl-CoA (R00833, EC 5.4.99.2). Catalysed by methylmalonyl-CoA mutase: scpA (AAFF19_13225).
* (S)-3-Hydroxyisobutyrate <=> (S)-Methylmalonate semialdehyde. (S)-3-Hydroxyisobutyrate + NAD+ <=> (S)-Methylmalonate semialdehyde + NADH + H+ (R05066, EC 1.1.1.31). Catalysed by 3-hydroxyisobutyrate dehydrogenase: mmsB (AAFF19_12085).
* L-Valine <=> 3-Methyl-2-oxobutanoic acid. L-Valine + 2-Oxoglutarate <=> 3-Methyl-2-oxobutanoic acid + L-Glutamate (R01214, EC 2.6.1.42). Catalysed by branched-chain amino acid aminotransferase: AAFF19_02630.
* L-Isoleucine <=> (S)-3-Methyl-2-oxopentanoic acid. L-Isoleucine + 2-Oxoglutarate <=> (S)-3-Methyl-2-oxopentanoic acid + L-Glutamate (R02199, EC 2.6.1.42). Catalysed by branched-chain amino acid aminotransferase: AAFF19_02630.
